Path2Models BMID000000141398: Fatty acid biosynthesis
Organism: Prevotella denticola (strain F0289)
42 reactions and 12 genes.
The model assigns no subsystems; reactions are grouped by the KEGG pathway of their KEGG reaction, so a group may be only a fragment of its pathway. Arrows are two-way because the pipeline did not curate directions.

- H(+) + NADH(2-) + (2E)-Octadecenoyl-[acp] ⇌ Octadecanoyl-[acyl-carrier protein] + NAD(+) in the intracellular. R07765 (EC 1.3.1.93), encoded by HMPREF9137_0362.
- H(+) + NADH(2-) + trans-Hexadec-2-enoyl-[acp] ⇌ NAD(+) + palmitoyl-[acyl-carrier protein] in the intracellular. Hexadecanoyl-[acyl-carrier protein]:malonyl-CoA C-acyltransferase(decarboxylating, oxoacyl- and enoyl-reducing) (EC 1.3.1.9, 2.3.1.86), encoded by HMPREF9137_0362.
- CO(2) + 3-Oxostearoyl-[acp] + holo-[acyl-carrier protein] ⇌ carboxyacetyl-[acyl-carrier protein] + palmitoyl-[acyl-carrier protein] in the intracellular. R07762 (EC 2.3.1.179, 2.3.1.199, 2.3.1.41), encoded by HMPREF9137_0496 or HMPREF9137_2056.
- H(+) + trans-Hexadec-2-enoyl-[acp] + NADPH ⇌ NADP(+) + palmitoyl-[acyl-carrier protein] in the intracellular. Hexadecanoyl-[acyl-carrier protein:malonyl-CoA C-acyltransferase(decarboxylating, oxoacyl- and enoyl-reducing and thioester-hydrolysing) (EC 1.3.1.10, 2.3.1.85), encoded by HMPREF9137_0362.
- H(+) + 3-Oxostearoyl-[acp] + NADPH ⇌ 3-Hydroxyoctadecanoyl-[acp] + NADP(+) in the intracellular. R07763 (EC 1.1.1.100), encoded by HMPREF9137_0173 or HMPREF9137_2055.
- H(+) + 3-oxopalmitoyl-[acyl-carrier protein] + NADPH ⇌ (3R)-3-Hydroxypalmitoyl-[acyl-carrier protein] + NADP(+) in the intracellular. (3R)-3-Hydroxypalmitoyl-[acyl-carrier-protein]:NADP+ oxidoreductase (EC 1.1.1.100, 2.3.1.85, 2.3.1.86), encoded by HMPREF9137_0173 or HMPREF9137_2055.
- H2O + trans-Hexadec-2-enoyl-[acp] ⇌ (3R)-3-Hydroxypalmitoyl-[acyl-carrier protein] in the intracellular. (3R)-3-Hydroxypalmitoyl-[acyl-carrier-protein] hydro-lyase (EC 2.3.1.85, 2.3.1.86, 4.2.1.59, 4.2.1.61), encoded by HMPREF9137_0004.
- H(+) + 3-Oxotetradecanoyl-[acp] + NADPH ⇌ (3R)-3-Hydroxytetradecanoyl-[acyl-carrier protein] + NADP(+) in the intracellular. (3R)-3-Hydroxytetradecanoyl-[acyl-carrier-protein]:NADP+ oxidoreductase (EC 1.1.1.100, 2.3.1.85, 2.3.1.86), encoded by HMPREF9137_0173 or HMPREF9137_2055.
- H2O + trans-Tetradec-2-enoyl-[acp] ⇌ (3R)-3-Hydroxytetradecanoyl-[acyl-carrier protein] in the intracellular. (3R)-3-Hydroxypalmitoyl-[acyl-carrier-protein] hydro-lyase (EC 2.3.1.85, 2.3.1.86, 4.2.1.59, 4.2.1.61), encoded by HMPREF9137_0004.
- H(+) + 3-Oxododecanoyl-[acp] + NADPH ⇌ (R)-3-Hydroxydodecanoyl-[acp] + NADP(+) in the intracellular. (3R)-3-Hydroxydodecanoyl-[acyl-carrier-protein]:NADP+ oxidoreductase (EC 1.1.1.100, 2.3.1.85, 2.3.1.86), encoded by HMPREF9137_0173 or HMPREF9137_2055.
- H2O + trans-Dodec-2-enoyl-[acp] ⇌ (R)-3-Hydroxydodecanoyl-[acp] in the intracellular. (3R)-3-Hydroxybutanoyl-[acyl-carrier-protein] hydro-lyase (EC 2.3.1.85, 2.3.1.86, 4.2.1.58, 4.2.1.59, 4.2.1.60, 4.2.1.61), encoded by HMPREF9137_0004.
- H(+) + 3-Oxodecanoyl-[acp] + NADPH ⇌ (3R)-3-Hydroxydecanoyl-[acyl-carrier protein] + NADP(+) in the intracellular. (3R)-3-Hydroxydecanoyl-[acyl-carrier-protein]:NADP+ oxidoreductase (EC 1.1.1.100, 2.3.1.85, 2.3.1.86), encoded by HMPREF9137_0173 or HMPREF9137_2055.
- H2O + trans-Dec-2-enoyl-[acp] ⇌ (3R)-3-Hydroxydecanoyl-[acyl-carrier protein] in the intracellular. (3R)-3-Hydroxybutanoyl-[acyl-carrier-protein] hydro-lyase (EC 2.3.1.85, 2.3.1.86, 4.2.1.58, 4.2.1.59, 4.2.1.60, 4.2.1.61), encoded by HMPREF9137_0004.
- H(+) + 3-Oxooctanoyl-[acp] + NADPH ⇌ (3R)-3-Hydroxyoctanoyl-[acyl-carrier protein] + NADP(+) in the intracellular. (3R)-3-Hydroxyoctanoyl-[acyl-carrier-protein]:NADP+ oxidoreductase (EC 1.1.1.100, 2.3.1.85, 2.3.1.86), encoded by HMPREF9137_0173 or HMPREF9137_2055.
- H2O + trans-Oct-2-enoyl-[acp] ⇌ (3R)-3-Hydroxyoctanoyl-[acyl-carrier protein] in the intracellular. (3R)-3-Hydroxybutanoyl-[acyl-carrier-protein] hydro-lyase (EC 2.3.1.85, 2.3.1.86, 4.2.1.58, 4.2.1.59, 4.2.1.61), encoded by HMPREF9137_0004.
- H(+) + 3-Oxohexanoyl-[acp] + NADPH ⇌ (R)-3-Hydroxyhexanoyl-[acp] + NADP(+) in the intracellular. (3R)-3-Hydroxyhexanoyl-[acyl-carrier-protein]:NADP+ oxidoreductase (EC 1.1.1.100, 2.3.1.85, 2.3.1.86), encoded by HMPREF9137_0173 or HMPREF9137_2055.
- H2O + trans-Hex-2-enoyl-[acp] ⇌ (R)-3-Hydroxyhexanoyl-[acp] in the intracellular. (3R)-3-Hydroxybutanoyl-[acyl-carrier-protein] hydro-lyase (EC 2.3.1.85, 2.3.1.86, 4.2.1.58, 4.2.1.59), encoded by HMPREF9137_0004.
- H(+) + acetoacetyl-[acyl-carrier protein] + NADPH ⇌ NADP(+) + (3R)-3-Hydroxybutanoyl-[acyl-carrier protein] in the intracellular. (3R)-3-Hydroxybutanoyl-[acyl-carrier protein]:NADP+ oxidoreductase (EC 1.1.1.100, 2.3.1.85, 2.3.1.86), encoded by HMPREF9137_0173 or HMPREF9137_2055.
- H2O + But-2-enoyl-[acyl-carrier protein] ⇌ (3R)-3-Hydroxybutanoyl-[acyl-carrier protein] in the intracellular. (3R)-3-Hydroxybutanoyl-[acyl-carrier-protein] hydro-lyase (EC 4.2.1.58, 4.2.1.59), encoded by HMPREF9137_0004.
- H(+) + trans-Tetradec-2-enoyl-[acp] + NADPH ⇌ NADP(+) + myristoyl-[acyl-carrier protein] in the intracellular. Tetradecanoyl-[acyl-carrier protein]:malonyl-CoA C-acyltransferase(decarboxylating, oxoacyl- and enoyl-reducing and thioester-hydrolysing) (EC 1.3.1.10, 2.3.1.85), encoded by HMPREF9137_0362.
- CO(2) + 3-oxopalmitoyl-[acyl-carrier protein] + holo-[acyl-carrier protein] ⇌ carboxyacetyl-[acyl-carrier protein] + myristoyl-[acyl-carrier protein] in the intracellular. Tetradecanoyl-[acyl-carrier protein]:malonyl-[acyl-carrier-protein] C-acyltransferase (decarboxylating) (EC 2.3.1.179, 2.3.1.180, 2.3.1.41, 2.3.1.85, 2.3.1.86), encoded by HMPREF9137_0496 or HMPREF9137_2056.
- acetyl-[acyl-carrier protein] + carboxyacetyl-[acyl-carrier protein] ⇌ acetoacetyl-[acyl-carrier protein] + CO(2) + holo-[acyl-carrier protein] in the intracellular. Acyl-[acyl-carrier-protein]:malonyl-[acyl-carrier-protein] C-acyltransferase (decarboxylating) (EC 2.3.1.179, 2.3.1.180, 2.3.1.41, 2.3.1.85, 2.3.1.86), encoded by HMPREF9137_0274 or HMPREF9137_1626 or HMPREF9137_2056 or HMPREF9137_0496.
- CoA + acetyl-[acyl-carrier protein] ⇌ acetyl-CoA(4-) + holo-[acyl-carrier protein] in the intracellular. acetyl-CoA:[acyl-carrier-protein] S-acetyltransferase (EC 2.3.1.179, 2.3.1.180, 2.3.1.38, 2.3.1.41, 2.3.1.85, 2.3.1.86), encoded by HMPREF9137_0274 or HMPREF9137_1626.
- CO(2) + 3-Oxotetradecanoyl-[acp] + holo-[acyl-carrier protein] ⇌ carboxyacetyl-[acyl-carrier protein] + a dodecanoyl-[acp] in the intracellular. dodecanoyl-[acyl-carrier-protein]:malonyl-[acyl-carrier-protein] C-acyltransferase (decarboxylating) (EC 2.3.1.179, 2.3.1.180, 2.3.1.41, 2.3.1.85, 2.3.1.86), encoded by HMPREF9137_0496 or HMPREF9137_2056.
- H(+) + NADH(2-) + trans-Dodec-2-enoyl-[acp] ⇌ a dodecanoyl-[acp] + NAD(+) in the intracellular. Dodecanoyl-[acyl-carrier protein]:malonyl-CoA C-acyltransferase(decarboxylating, oxoacyl- and enoyl-reducing) (EC 1.3.1.9, 2.3.1.86), encoded by HMPREF9137_0362.
- H(+) + trans-Dodec-2-enoyl-[acp] + NADPH ⇌ NADP(+) + a dodecanoyl-[acp] in the intracellular. Dodecanoyl-[acyl-carrier protein]: malonyl-CoA C-acyltransferase(decarboxylating, oxoacyl- and enoyl-reducing and thioester-hydrolysing) (EC 1.3.1.10, 2.3.1.85), encoded by HMPREF9137_0362.
- H2O + a dodecanoyl-[acp] ⇌ H(+) + laurate + holo-[acyl-carrier protein] in the intracellular. Dodecanoyl-[acyl-carrier-protein] hydrolase (EC 3.1.2.14, 3.1.2.21), no gene assigned.
- CO(2) + 3-Oxododecanoyl-[acp] + holo-[acyl-carrier protein] ⇌ decanoyl-[acyl-carrier protein] + carboxyacetyl-[acyl-carrier protein] in the intracellular. Decanoyl-[acyl-carrier protein]:malonyl-[acyl-carrier-protein] C-acyltransferase (decarboxylating) (EC 2.3.1.179, 2.3.1.180, 2.3.1.41, 2.3.1.85, 2.3.1.86), encoded by HMPREF9137_0496 or HMPREF9137_2056.
- H(+) + NADH(2-) + trans-Dec-2-enoyl-[acp] ⇌ decanoyl-[acyl-carrier protein] + NAD(+) in the intracellular. Decanoyl-[acyl-carrier protein]:malonyl-CoA C-acyltransferase(decarboxylating, oxoacyl- and enoyl-reducing) (EC 1.3.1.9, 2.3.1.86), encoded by HMPREF9137_0362.
- H(+) + trans-Dec-2-enoyl-[acp] + NADPH ⇌ decanoyl-[acyl-carrier protein] + NADP(+) in the intracellular. Decanoyl-[acyl-carrier protein]:malonyl-CoA C-acyltransferase(decarboxylating, oxoacyl- and enoyl-reducing and thioester-hydrolysing) (EC 1.3.1.10, 2.3.1.85), encoded by HMPREF9137_0362.
- H(+) + trans-Oct-2-enoyl-[acp] + NADPH ⇌ NADP(+) + octanoyl-[acyl-carrier protein] in the intracellular. Octanoyl-[acyl-carrier protein]:malonyl-CoA C-acyltransferase(decarboxylating, oxoacyl- and enoyl-reducing and thioester-hydrolysing) (EC 1.3.1.10, 2.3.1.85), encoded by HMPREF9137_0362.
- H(+) + trans-Hex-2-enoyl-[acp] + NADPH ⇌ Hexanoyl-[acp] + NADP(+) in the intracellular. Hexanoyl-[acyl-carrier protein]:oxoacyl- and enoyl-reducing and thioester-hydrolysing) (EC 1.3.1.10, 2.3.1.85), encoded by HMPREF9137_0362.
- CO(2) + 3-Oxooctanoyl-[acp] + holo-[acyl-carrier protein] ⇌ carboxyacetyl-[acyl-carrier protein] + Hexanoyl-[acp] in the intracellular. hexanoyl-[acyl-carrier protein]:malonyl-[acyl-carrier-protein] C-acyltransferase (decarboxylating) (EC 2.3.1.179, 2.3.1.180, 2.3.1.41, 2.3.1.85, 2.3.1.86), encoded by HMPREF9137_0496 or HMPREF9137_2056.
- H(+) + NADH(2-) + trans-Hex-2-enoyl-[acp] ⇌ Hexanoyl-[acp] + NAD(+) in the intracellular. Hexanoyl-[acyl-carrier protein]:malonyl-CoA C-acyltransferase(decarboxylating, oxoacyl- and enoyl-reducing) (EC 1.3.1.9, 2.3.1.86), encoded by HMPREF9137_0362.
- H(+) + NADH(2-) + trans-Tetradec-2-enoyl-[acp] ⇌ myristoyl-[acyl-carrier protein] + NAD(+) in the intracellular. Tetradecanoyl-[acyl-carrier protein]:malonyl-CoA C-acyltransferase(decarboxylating, oxoacyl- and enoyl-reducing) (EC 1.3.1.9, 2.3.1.86), encoded by HMPREF9137_0362.
- H(+) + NADH(2-) + trans-Oct-2-enoyl-[acp] ⇌ NAD(+) + octanoyl-[acyl-carrier protein] in the intracellular. Octanoyl-[acyl-carrier protein]:malonyl-CoA C-acyltransferase(decarboxylating, oxoacyl- and enoyl-reducing) (EC 1.3.1.9, 2.3.1.86), encoded by HMPREF9137_0362.
- H(+) + NADH(2-) + But-2-enoyl-[acyl-carrier protein] ⇌ Butyryl-[acp] + NAD(+) in the intracellular. Butyryl-[acyl-carrier protein]:malonyl-CoA C-acyltransferase(decarboxylating, oxoacyl- and enoyl-reducing) (EC 1.3.1.9, 2.3.1.86), encoded by HMPREF9137_0362.
- CO(2) + 3-Oxohexanoyl-[acp] + holo-[acyl-carrier protein] ⇌ carboxyacetyl-[acyl-carrier protein] + Butyryl-[acp] in the intracellular. butyryl-[acyl-carrier protein]:malonyl-[acyl-carrier-protein] C-acyltransferase (decarboxylating) (EC 2.3.1.179, 2.3.1.180, 2.3.1.41, 2.3.1.85, 2.3.1.86), encoded by HMPREF9137_0496 or HMPREF9137_2056.
- H(+) + But-2-enoyl-[acyl-carrier protein] + NADPH ⇌ Butyryl-[acp] + NADP(+) in the intracellular. Butyryl-[acyl-carrier protein]:malonyl-CoA C-acyltransferase(decarboxylating, oxoacyl- and enoyl-reducing and thioester-hydrolysing) (EC 1.3.1.10), encoded by HMPREF9137_0362.
- CO(2) + 3-Oxodecanoyl-[acp] + holo-[acyl-carrier protein] ⇌ carboxyacetyl-[acyl-carrier protein] + octanoyl-[acyl-carrier protein] in the intracellular. Octanoyl-[acyl-carrier protein]:malonyl-[acyl-carrier-protein] C-acyltransferase (decarboxylating) (EC 2.3.1.179, 2.3.1.180, 2.3.1.41, 2.3.1.85, 2.3.1.86), encoded by HMPREF9137_0496 or HMPREF9137_2056.
- CoA + carboxyacetyl-[acyl-carrier protein] ⇌ malonyl-CoA(5-) + holo-[acyl-carrier protein] in the intracellular. Malonyl-CoA:[acyl-carrier-protein] S-malonyltransferase (EC 2.3.1.0, 2.3.1.39, 2.3.1.85, 2.3.1.86), encoded by HMPREF9137_1911.
- diphosphate(3-) + AMP + palmitoyl-CoA ⇌ palmitate + CoA + ATP in the intracellular. Palmitate:CoA ligase (AMP-forming) (EC 6.2.1.12, 6.2.1.3), encoded by HMPREF9137_0351 or HMPREF9137_1306 or HMPREF9137_1307.